One subsystem of Lactobacillus rhamnosus strain B1 (Tjmoutinho/Lactobacillus), a genome-scale metabolic model of Lacticaseibacillus rhamnosus: 8 reactions and 9 genes.
The model file names no subsystems; reactions are grouped by the subsystem or pathway that their identifiers have in BiGG, VMH, KEGG or MetaCyc, so a group may be only a fragment of its pathway.

- Glucose-1-phosphate + TTP <=> PPi + dTDPglucose in the cytosol. dTTP:alpha-D-glucose-1-phosphate thymidylyltransferase (EC 2.7.7.24), encoded by 47715_._329_._peg_._1123.
- dTDPglucose => H2O + dTDP-4-oxo-6-deoxy-D-glucose in the cytosol. dTDPglucose 4,6-hydro-lyase (EC 4.2.1.46), encoded by 47715_._329_._peg_._1125.
- dTDP-4-oxo-6-deoxy-D-glucose <=> dTDP-4-oxo-L-rhamnose in the cytosol. dTDP-4-dehydro-6-deoxy-D-glucose 3,5-epimerase (EC 5.1.3.13), encoded by 47715_._329_._peg_._1124 or 47715_._329_._peg_._506.
- NADP + dTDP-rhamnose <=> NADPH + H+ + dTDP-4-oxo-L-rhamnose in the cytosol. dTDP-6-deoxy-L-mannose:NADP+ 4-oxidoreductase (EC 1.1.1.133), encoded by 47715_._329_._peg_._1126 or 47715_._329_._peg_._1126.
- H2O + Inositol 3-phosphate => Phosphate + L-Inositol in the cytosol. 1D-myo-Inositol 3-phosphate phosphohydrolase (EC 3.1.3.25), encoded by 47715_._329_._peg_._2510.
- NAD + L-Inositol <=> NADH + H+ + 2-Inosose in the cytosol. myo-Inositol:NAD+ 2-oxidoreductase (EC 1.1.1.18), encoded by 47715_._329_._peg_._2996.
- ATP + Streptomycin <=> ADP + Streptomycin 6-phosphate in the cytosol. ATP:streptomycin 6-phosphotransferase (EC 2.7.1.72), encoded by 47715_._329_._peg_._2399.
- ATP + D-Glucose <=> ADP + H+ + D-glucose-6-phosphate in the cytosol. ATP:D-glucose 6-phosphotransferase (EC 2.7.1.1, 2.7.1.2), encoded by 47715_._329_._peg_._1730.

Genes: 47715_._329_._peg_._1124, 47715_._329_._peg_._506, 47715_._329_._peg_._1125, 47715_._329_._peg_._2996, 47715_._329_._peg_._1123, 47715_._329_._peg_._2510, 47715_._329_._peg_._2399, 47715_._329_._peg_._1730, 47715_._329_._peg_._1126

Subsystem: Streptomycin biosynthesis